2420313.3 (emmamglass/PATHGENN): Ubiquinone and other terpenoid-quinone biosynthesis
Organism: Enterococcus sp. FDAARGOS_553
24 reactions and 21 genes.
The model file names no subsystems; reactions are grouped by the subsystem or pathway that their identifiers have in BiGG, VMH, KEGG or MetaCyc, so a group may be only a fragment of its pathway.
Gene identifiers with a prefix, such as agl:PYTT_2552, appear to be sequence matches in KEGG and can belong to other species.

1. 4-Hydroxybenzoyl-CoA hydrolase, EC 3.1.2.23
   4-Hydroxybenzoyl-CoA + H2O => 4-Hydroxybenzoate + CoA + H+  (cytosol)
   Genes: agl:PYTT_2552

2. chorismate pyruvate-lyase (4-hydroxybenzoate-forming), EC 4.1.3.40
   Pyruvate + 4-Hydroxybenzoate => Chorismate  (cytosol)

3. Menf, EC 5.4.4.2, 5.4.99.6
   Chorismate <=> Isochorismate  (cytosol)
   Genes: ecas:ECBG_02738

4. Sephchc Synthase, EC 2.2.1.9
   2-Oxoglutarate + H+ + Isochorismate => CO2 + 2-Succinyl-5-enolpyruvyl-6-hydroxy-3-cyclohexene-1-carboxylate  (cytosol)
   Genes: ecas:ECBG_02739

5. 5-Enolpyruvoyl-6-Hydroxy-2-Succinylcyclohex-3-Ene-1-Carboxylate Pyruvate-Lyase [(1R,6R)-6-Hydroxy-2-Succinylcyclohexa-2,4-Diene-1-Carboxylate-Forming], EC 4.2.99.20
   2-Succinyl-5-enolpyruvyl-6-hydroxy-3-cyclohexene-1-carboxylate => SHCHC + Pyruvate  (cytosol)
   Genes: ecas:ECBG_02740

6. (1R,6R)-6-hydroxy-2-succinylcyclohexa-2,4-diene-1-carboxylate hydrolyase (2-succinylbenzoate-forming), EC 4.2.1.113
   SHCHC => H2O + Succinylbenzoate  (cytosol)
   Genes: ega:AL523_00630

7. O-Succinylbenzoate:CoA ligase (AMP-forming), EC 6.2.1.26
   Succinylbenzoate + ATP + CoA => Succinylbenzoyl-CoA + PPi + AMP + H+  (cytosol)
   Genes: ega:AL523_00650

8. Naphthoate Synthase, EC 4.1.3.36
   H+ + Succinylbenzoyl-CoA <=> H2O + 1,4-Dihydroxy-2-naphthoyl-CoA  (cytosol)
   Genes: ega:AL523_00655

9. 1,4-dihydroxy-2-naphthoyl-CoA hydrolase, EC 3.1.2.28
   1,4-Dihydroxy-2-naphthoyl-CoA + H2O => CoA + H+ + 1-4-Dihydroxy-2-naphthoate  (cytosol)
   Genes: ega:AL523_00660

10. rxn04673, EC 2.5.1.-
   1-4-Dihydroxy-2-naphthoate + Phytyl diphosphate => Demethylphylloquinone + CO2 + PPi + 2 H+  (cytosol)
   Genes: ecas:ECBG_01222 or ecas:ECBG_03005

11. rxn04674, EC 2.1.1.163
   S-Adenosyl-L-methionine + Demethylphylloquinone => Vitamin K1 + S-Adenosyl-homocysteine + H+  (cytosol)
   Genes: lfa:LFA_3640 or efc:EFAU004_02307 or anm:GFC28_142

12. R08774, EC 2.1.1.201
   2-Polyprenyl-6-methoxy-1,4-benzoquinone + S-Adenosyl-L-methionine <=> 2-Polyprenyl-3-methyl-6-methoxy-1,4-benzoquinone + S-Adenosyl-homocysteine + H+  (cytosol)
   Genes: lfa:LFA_3640 or efc:EFAU004_02307 or anm:GFC28_142

13. S-Adenosyl-L-Methione:Demethylmenaquinone Methyltransferase, EC 2.1.1.163
   S-Adenosyl-L-methionine + 2dmmq7 <=> S-Adenosyl-homocysteine + H+ + mql7  (cytosol)
   Genes: lfa:LFA_3640 or efc:EFAU004_02307 or anm:GFC28_142

14. S-adenosyl-L-methione:demethylmenaquinol methyltransferase, EC 2.1.1.163
   Demethylmenaquinol + S-Adenosyl-L-methionine <=> S-Adenosyl-homocysteine + H+ + Menaquinol  (cytosol)
   Genes: lfa:LFA_3640 or efc:EFAU004_02307 or anm:GFC28_142

15. R05614, EC 2.1.1.64
   2-Octaprenyl-3-methyl-5-hydroxy-6-methoxy-1,4-benzoquinone + S-Adenosyl-L-methionine <=> Ubiquinone-8 + S-Adenosyl-homocysteine + 3 H+  (cytosol)
   Genes: dori:FH5T_20365 or deh:cbdbA631

16. S-Adenosyl-L-Methionine:3-(All-Trans-Octaprenyl)Benzene-1,2-Diol 2-O-Methyltransferase, EC 2.1.1.222
   2-Octaprenyl-6-hydroxyphenol + S-Adenosyl-L-methionine <=> 2-Octaprenyl-6-methoxyphenol + S-Adenosyl-homocysteine + H+  (cytosol)
   Genes: dori:FH5T_20365 or deh:cbdbA631

17. S-Adenosyl-L-Methionine:3-Polyprenylcatechol 1-O-Methyltransferase;, EC 2.1.1.-, 2.1.1.222
   3-Polyprenylcatechol + S-Adenosyl-L-methionine <=> 2-Polyprenyl-6-methoxyphenol + S-Adenosyl-homocysteine + H+  (cytosol)
   Genes: dori:FH5T_20365 or deh:cbdbA631

18. R08781, EC 2.1.1.114, 2.1.1.64
   2-Polyprenyl-3-methyl-5-hydroxy-6-methoxy-1,4-benzoquinone + S-Adenosyl-L-methionine <=> S-Adenosyl-homocysteine + Q  (cytosol)
   Genes: dori:FH5T_20365 or deh:cbdbA631

19. Nadh:Menaquinone Oxidoreductase, EC 1.6.5.2
   mql7 + NADH + H+ <=> Menaquinol + NAD  (cytosol)
   Genes: puf:UFO1_3553 or bcz:BCE33L3128

20. Tyrosine Transaminase, EC 2.6.1.1, 2.6.1.5, 2.6.1.57
   L-Tyrosine + 2-Oxoglutarate <=> p-hydroxyphenylpyruvate + L-Glutamate  (cytosol)
   Genes: mdv:C5Q96_00430 or nou:Natoc_0994 or pfu:PF0522

21. rxn03397_c, EC 2.1.1.201
   2-Octaprenyl-6-methoxy-1,4-benzoquinone + S-Adenosyl-L-methionine => 2-Octaprenyl-3-methyl-6-methoxy-1,4-benzoquinone + S-Adenosyl-homocysteine + H+  (cytosol)
   Genes: lfa:LFA_3640 or efc:EFAU004_02307 or anm:GFC28_142

22. R07502, EC 5.5.1.24
   2,3-Dimethyl-5-phytylquinol => gamma-Tocopherol  (cytosol)
   Genes: ega:AL523_09215

23. R07503
   2-Methyl-6-phytylquinol => delta-Tocopherol  (cytosol)
   Genes: ega:AL523_09215

24. 4-Coumarate:CoA ligase (AMP-forming), EC 6.2.1.12
   ATP + CoA + 4-Coumarate => 4-Coumaroyl-CoA + PPi + AMP + H+  (cytosol)